One subsystem of Rectum.out.p_ctg.gfa.seq.fa.len.circular.fa.058 (ParkinsonLab/ChickenGIT_modeling), a genome-scale metabolic model of an organism or community that the file does not name: 3 reactions and 1 gene.

1. 3-Oxopropanoate:NAD+ oxidoreductase (decarboxylating, CoA-acetylating), EC 1.2.1.18
   NAD + CoA + 3-Oxopropanoate → NADH + Acetyl-CoA + CO2  (cytosol)
   Genes: Rectum_out_p_ctg_gfa_seq_fa_len_circular_595350_596777

2. 3-Oxopropanoate:NADP+ oxidoreductase (decarboxylating, CoA-acetylating), EC 1.2.1.18
   CoA + NADP + 3-Oxopropanoate → Acetyl-CoA + NADPH + CO2  (cytosol)
   Genes: Rectum_out_p_ctg_gfa_seq_fa_len_circular_595350_596777

3. 3-oxopropanoate:NADP+ oxidoreductase (CoA-malonylating), EC 1.2.1.18
   CoA + NADP + 3-Oxopropanoate ⇌ H+ + NADPH + Malonyl-CoA  (cytosol)
   Genes: Rectum_out_p_ctg_gfa_seq_fa_len_circular_595350_596777

Subsystem: acrylate degradation